One subsystem of AGORA 1.03 Klebsiella sp. 1_1_55, a genome-scale metabolic model of Klebsiella sp. 1_1_55: 18 reactions and 7 genes.

1. Hydrolysis of L-alanyl-L-aspartate
   L-alanyl-L-aspartate + H2O <-> L-alanine + L-aspartate(1-)  (cytosol)
   Genes: 469608.3.peg.1208 or 469608.3.peg.1954 or 469608.3.peg.1954 or 469608.3.peg.2055 or 469608.3.peg.2146 or 469608.3.peg.3984 or 469608.3.peg.4285 or 469608.3.peg.53

2. Hydrolysis of L-alanyl-L-glutamine
   L-alanyl-L-glutamine + H2O <-> L-alanine + L-glutamine  (cytosol)
   Genes: 469608.3.peg.1208 or 469608.3.peg.1954 or 469608.3.peg.1954 or 469608.3.peg.2055 or 469608.3.peg.2146 or 469608.3.peg.3984 or 469608.3.peg.4285 or 469608.3.peg.53

3. Hydrolysis of L-alanyl-L-glutamate
   L-alanyl-L-glutamate + H2O <-> L-alanine + L-glutamate(1-)  (cytosol)
   Genes: 469608.3.peg.1208 or 469608.3.peg.1954 or 469608.3.peg.1954 or 469608.3.peg.2055 or 469608.3.peg.2146 or 469608.3.peg.3984 or 469608.3.peg.4285 or 469608.3.peg.53

4. Hydrolysis of L-alanylglycine
   L-alanylglycine + H2O <-> L-alanine + Glycine  (cytosol)
   Genes: 469608.3.peg.1208 or 469608.3.peg.1954 or 469608.3.peg.1954 or 469608.3.peg.2055 or 469608.3.peg.2146 or 469608.3.peg.3984 or 469608.3.peg.4285 or 469608.3.peg.53

5. Hydrolysis of L-alanyl-L-histidine
   L-alanyl-L-histidine + H2O <-> L-alanine + L-histidine  (cytosol)
   Genes: 469608.3.peg.1208 or 469608.3.peg.1954 or 469608.3.peg.1954 or 469608.3.peg.2055 or 469608.3.peg.2146 or 469608.3.peg.3984 or 469608.3.peg.4285 or 469608.3.peg.53

6. Hydrolysis of L-alanyl-L-leucine
   L-alanyl-L-leucine + H2O <-> L-alanine + L-leucine  (cytosol)
   Genes: 469608.3.peg.1208 or 469608.3.peg.1954 or 469608.3.peg.1954 or 469608.3.peg.2055 or 469608.3.peg.2146 or 469608.3.peg.3984 or 469608.3.peg.4285 or 469608.3.peg.53

7. Hydrolysis of L-alanyl-L-threonine
   L-alanyl-L-threonine + H2O <-> L-alanine + L-threonine  (cytosol)
   Genes: 469608.3.peg.1208 or 469608.3.peg.1954 or 469608.3.peg.1954 or 469608.3.peg.2055 or 469608.3.peg.2146 or 469608.3.peg.3984 or 469608.3.peg.4285 or 469608.3.peg.53

8. Hydrolysis of L-methionyl-L-alanine
   H2O + L-methionyl-L-alanine <-> L-alanine + L-methionine  (cytosol)
   Genes: 469608.3.peg.1208 or 469608.3.peg.1954 or 469608.3.peg.1954 or 469608.3.peg.2055 or 469608.3.peg.2146 or 469608.3.peg.3984 or 469608.3.peg.4285 or 469608.3.peg.53

9. Hydrolysis of Glycyl-L-methionine
   Glycyl-L-methionine + H2O <-> Glycine + L-methionine  (cytosol)
   Genes: 469608.3.peg.1208 or 469608.3.peg.1954 or 469608.3.peg.1954 or 469608.3.peg.2055 or 469608.3.peg.2146 or 469608.3.peg.3984 or 469608.3.peg.4285 or 469608.3.peg.53

10. Hydrolysis of Glycyl-L-asparagine
   Glycyl-L-asparagine + H2O <-> L-asparagine + Glycine  (cytosol)
   Genes: 469608.3.peg.1208 or 469608.3.peg.1954 or 469608.3.peg.1954 or 469608.3.peg.2055 or 469608.3.peg.2146 or 469608.3.peg.3984 or 469608.3.peg.4285 or 469608.3.peg.53

11. Hydrolysis of Glycyl-L-aspartate
   Glycyl-L-aspartate + H2O <-> L-aspartate(1-) + Glycine  (cytosol)
   Genes: 469608.3.peg.1208 or 469608.3.peg.1954 or 469608.3.peg.1954 or 469608.3.peg.2055 or 469608.3.peg.2146 or 469608.3.peg.3984 or 469608.3.peg.4285 or 469608.3.peg.53

12. Hydrolysis of Glycyl-L-glutamine
   Glycyl-L-glutamine + H2O <-> L-glutamine + Glycine  (cytosol)
   Genes: 469608.3.peg.1208 or 469608.3.peg.1954 or 469608.3.peg.1954 or 469608.3.peg.2055 or 469608.3.peg.2146 or 469608.3.peg.3984 or 469608.3.peg.4285 or 469608.3.peg.53

13. Hydrolysis of Glycyl-L-glutamate
   Glycyl-L-glutamate + H2O <-> L-glutamate(1-) + Glycine  (cytosol)
   Genes: 469608.3.peg.1208 or 469608.3.peg.1954 or 469608.3.peg.1954 or 469608.3.peg.2055 or 469608.3.peg.2146 or 469608.3.peg.3984 or 469608.3.peg.4285 or 469608.3.peg.53

14. Hydrolysis of Glycylleucine, EC 3.4.11.2
   Glycylleucine + H2O <-> Glycine + L-leucine  (cytosol)
   Genes: 469608.3.peg.1208 or 469608.3.peg.1954 or 469608.3.peg.1954 or 469608.3.peg.2055 or 469608.3.peg.2146 or 469608.3.peg.3984 or 469608.3.peg.4285 or 469608.3.peg.53

15. Hydrolysis of Glycylphenylalanine, EC 3.4.11.2, 3.4.13
   Glycylphenylalanine + H2O <-> Glycine + L-phenylalanine  (cytosol)
   Genes: 469608.3.peg.1208 or 469608.3.peg.1954 or 469608.3.peg.1954 or 469608.3.peg.2055 or 469608.3.peg.2146 or 469608.3.peg.3984 or 469608.3.peg.4285 or 469608.3.peg.53

16. Hydrolysis of Prolylglycine, EC 3.4.13.18
   Glycylproline + H2O <-> Glycine + L-proline  (cytosol)
   Genes: 469608.3.peg.1208 or 469608.3.peg.1954 or 469608.3.peg.1954 or 469608.3.peg.2055 or 469608.3.peg.2146 or 469608.3.peg.3984 or 469608.3.peg.4285 or 469608.3.peg.53

17. Hydrolysis of Glycyl-L-tyrosine
   Glycyl-L-tyrosine + H2O <-> Glycine + L-tyrosine  (cytosol)
   Genes: 469608.3.peg.1208 or 469608.3.peg.1954 or 469608.3.peg.1954 or 469608.3.peg.2055 or 469608.3.peg.2146 or 469608.3.peg.3984 or 469608.3.peg.4285 or 469608.3.peg.53

18. Gly-Cys aminopeptidase
   Gly-Cys + H2O -> L-cysteine + Glycine  (cytosol)
   Genes: 469608.3.peg.1208 or 469608.3.peg.1954 or 469608.3.peg.1954 or 469608.3.peg.2055 or 469608.3.peg.2146 or 469608.3.peg.3984 or 469608.3.peg.4285 or 469608.3.peg.53

Genes: 469608.3.peg.1208, 469608.3.peg.1954, 469608.3.peg.2055, 469608.3.peg.2146, 469608.3.peg.3984, 469608.3.peg.4285, 469608.3.peg.53

Subsystem: Peptide metabolism